Nucleotide sugar metabolism in Clostridium botulinum Ba4 str 657
Subsystem of AGORA2 Clostridium botulinum Ba4 str 657, a genome-scale metabolic model of Clostridium botulinum Ba4 str 657, version 2.01. It holds 5 reactions and 10 genes.

1. GTP:alpha-D-glucose-1-phosphate guanylyltransferase
   D-Glucose 1-phosphate + GTP + H+ => GDP-glucose + Diphosphate  (cytosol)
   Genes: WP_003361320.1

2. CDP-3,6-dideoxy-D-glucose 2-epimerase
   CDP-3,6-dideoxy-D-glucose <=> CDP-3,6-dideoxy-D-mannose  (cytosol)
   Genes: WP_012721418.1 or WP_003360554.1 or CLJ_RS02335

3. Glucose-1-Phosphate Thymidylyltransferase, EC 2.7.7.24
   dTTP + D-Glucose 1-phosphate + H+ => dTDP-glucose(2-) + Diphosphate  (cytosol)
   Genes: CLJ_RS12365 or WP_003363114.1

4. DTDPglucose 4, 6-Dehydratase, EC 4.2.1.46
   dTDP-glucose(2-) => dTDP-4-dehydro-6-deoxy-alpha-D-glucose(2-) + H2O  (cytosol)
   Genes: CLJ_RS12370 or WP_003363115.1

5. ATP:D-ribose-5-phosphate 1-phosphotransferase
   ATP + alpha-D-Ribose 5-phosphate <=> ADP + H+ + D-Ribose 1,5-bisphosphate  (cytosol)
   Genes: WP_003356155.1 or CLJ_RS02270